Pyrimidine metabolism in Lactiplantibacillus plantarum
Subsystem of Lactobacillus plantarum strain Lp820 (Tjmoutinho/Lactobacillus), a genome-scale metabolic model of Lactiplantibacillus plantarum. It holds 42 reactions and 39 genes.
The model file names no subsystems; reactions are grouped by the subsystem or pathway that their identifiers have in BiGG, VMH, KEGG or MetaCyc, so a group may be only a fragment of its pathway.

1. ATP:CMP phosphotransferase (rxn00364_c), EC 2.7.4.14, 2.7.4.25
   ATP + CMP + H+ <-> ADP + CDP  (cytosol)
   Genes: 1590_._585_._peg_._904

2. 2'-Deoxycytidine diphosphate:oxidized-thioredoxin 2'-oxidoreductase (rxn06076_c), EC 1.17.4.1
   CDP + trdrd -> H2O + dCDP + trdox  (cytosol)
   Genes: 1590_._585_._peg_._1594 and 1590_._585_._peg_._2073 and 1590_._585_._peg_._2074

3. ATP:dCDP phosphotransferase (rxn01673_c), EC 2.7.4.6
   ATP + dCDP <-> ADP + dCTP  (cytosol)
   Genes: 1590_._585_._peg_._466

4. ATP:dCMP phosphotransferase (rxn01219_c), EC 2.7.4.14, 2.7.4.25
   ATP + H+ + dCMP <-> ADP + dCDP  (cytosol)
   Genes: 1590_._585_._peg_._904

5. NADPH:oxidized-thioredoxin oxidoreductase (rxn05289_c), EC 1.6.4.5, 1.8.1.9
   NADPH + H+ + trdox <-> NADP + trdrd  (cytosol)
   Genes: 1590_._585_._peg_._1524 or 1590_._585_._peg_._2412

6. 2'-Deoxyuridine 5'-triphosphate:oxydized-thioredoxin 2'-oxidoreductase (rxn05235_c), EC 1.17.4.2
   CTP + trdrd -> H2O + dCTP + trdox  (cytosol)
   Genes: 1590_._585_._peg_._1818

7. 2'-Deoxyuridine 5'-triphosphate:oxydized-thioredoxin 2'-oxidoreductase (rxn05236_c), EC 1.17.4.2
   UTP + trdrd -> H2O + dUTP + trdox  (cytosol)
   Genes: 1590_._585_._peg_._1818

8. ATP:dUDP phosphotransferase (rxn01678_c), EC 2.7.4.6
   ATP + dUDP <-> ADP + dUTP  (cytosol)
   Genes: 1590_._585_._peg_._466

9. dUTP nucleotidohydrolase (rxn01519_c), EC 3.6.1.19, 3.6.1.23
   H2O + dUTP -> PPi + 2 H+ + dUMP  (cytosol)
   Genes: 1590_._585_._peg_._2047 or 1590_._585_._peg_._66

10. ATP:deoxyuridine 5'-phosphotransferase (rxn01518_c), EC 2.7.1.21
   ATP + Deoxyuridine <-> ADP + H+ + dUMP  (cytosol)
   Genes: 1590_._585_._peg_._1342

11. ATP:dUMP phosphotransferase (rxn01517_c), EC 2.7.4.4, 2.7.4.9
   ATP + H+ + dUMP <-> ADP + dUDP  (cytosol)
   Genes: 1590_._585_._peg_._3161

12. 5,10-Methylenetetrahydrofolate:dUMP C-methyltransferase (rxn01520_c), EC 2.1.1.45
   5-10-Methylenetetrahydrofolate + dUMP -> dTMP + Dihydrofolate  (cytosol)
   Genes: 1590_._585_._peg_._892

13. ATP:thymidine 5'-phosphotransferase (rxn01143_c), EC 2.7.1.21
   ATP + Thymidine <-> ADP + H+ + dTMP  (cytosol)
   Genes: 1590_._585_._peg_._1342

14. ATP:dTMP phosphotransferase (rxn01513_c), EC 2.7.4.12, 2.7.4.13, 2.7.4.9
   ATP + H+ + dTMP <-> ADP + dTDP  (cytosol)
   Genes: 1590_._585_._peg_._2082

15. ATP:dTDP phosphotransferase (rxn01512_c), EC 2.7.4.6
   ATP + dTDP <-> ADP + TTP  (cytosol)
   Genes: 1590_._585_._peg_._466

16. 2'-Deoxyuridine 5'-diphosphate:oxidized-thioredoxin 2'-oxidoreductase (rxn06075_c), EC 1.17.4.1
   UDP + trdrd -> H2O + dUDP + trdox  (cytosol)
   Genes: 1590_._585_._peg_._1594 and 1590_._585_._peg_._2073 and 1590_._585_._peg_._2074

17. ATP:CDP phosphotransferase (rxn00409_c), EC 2.7.4.6
   ATP + CDP <-> ADP + CTP  (cytosol)
   Genes: 1590_._585_._peg_._466

18. UTP:ammonia ligase(ADP-forming) (rxn00410_c), EC 6.3.4.2
   ATP + NH3 + UTP <-> ADP + Phosphate + CTP + 2 H+  (cytosol)
   Genes: 1590_._585_._peg_._685 or 1590_._585_._peg_._2425

19. dCMP aminohydrolase (rxn01217_c), EC 3.5.4.12
   H2O + H+ + dCMP -> NH3 + dUMP  (cytosol)
   Genes: 1590_._585_._peg_._1115

20. Orotidine-5'-phosphate:diphosphate phospho-alpha-D-ribosyl-transferase (rxn01362_c), EC 2.4.2.10
   PRPP + Orotate -> PPi + H+ + Orotidylic acid  (cytosol)
   Genes: 1590_._585_._peg_._1613 or 1590_._585_._peg_._1634

21. orotidine-5'-phosphate carboxy-lyase (UMP-forming) (rxn00710_c), EC 4.1.1.23
   H+ + Orotidylic acid -> CO2 + UMP  (cytosol)
   Genes: 1590_._585_._peg_._1614

22. GTP:uridine 5'-phosphotransferase (rxn00713_c), EC 2.7.1.48
   GTP + Uridine <-> GDP + H+ + UMP  (cytosol)
   Genes: 1590_._585_._peg_._3115

23. ATP:UMP phosphotransferase (rxn00119_c), EC 2.7.4.14, 2.7.4.22, 2.7.4.4
   ATP + H+ + UMP <-> ADP + UDP  (cytosol)
   Genes: 1590_._585_._peg_._2677 or 1590_._585_._peg_._3161

24. ATP:uridine 5'-phosphotransferase (rxn00709_c), EC 2.7.1.48
   ATP + Uridine <-> ADP + H+ + UMP  (cytosol)
   Genes: 1590_._585_._peg_._3115

25. ITP:uridine 5'-phosphotransferase (rxn00715_c), EC 2.7.1.48
   ITP + Uridine <-> H+ + IDP + UMP  (cytosol)
   Genes: 1590_._585_._peg_._3115

26. ITP:cytidine 5'-phosphotransferase (rxn00707_c), EC 2.7.1.48
   ITP + Cytidine <-> CMP + H+ + IDP  (cytosol)
   Genes: 1590_._585_._peg_._904

27. (S)-Dihydroorotate amidohydrolase (rxn01465_c), EC 3.5.2.3
   H2O + S-Dihydroorotate <-> H+ + N-Carbamoyl-L-aspartate  (cytosol)
   Genes: 1590_._585_._peg_._1618

28. GTP:cytidine 5'-phosphotransferase (rxn00369_c), EC 2.7.1.-, 2.7.1.48
   GTP + Cytidine <-> GDP + CMP + H+  (cytosol)
   Genes: 1590_._585_._peg_._3115

29. 2',3'-Cyclic CMP 3'-nucleotidohydrolase (rxn02762_c), EC 3.1.4.16
   H2O + 2',3'-Cyclic CMP -> H+ + 3'-CMP  (cytosol)
   Genes: 1590_._585_._peg_._60

30. 5,6-Dihydrouracil:NAD+ oxidoreductase (rxn00719_c), EC 1.3.1.1
   NAD + Hydrouracil <-> NADH + H+ + Uracil  (cytosol)
   Genes: 1590_._585_._peg_._1021

31. uracil hydro-lyase (adding D-ribose 5-phosphate;pseudouridine-5'-phosphate-forming) (rxn00776_c), EC 3.2.-.-, 4.2.1.70
   Uracil + ribose-5-phosphate -> H2O + Pseudouridine 5'-phosphate  (cytosol)
   Genes: 1590_._585_._peg_._2858 and 1590_._585_._peg_._817 and 1590_._585_._peg_._909

32. UMP:diphosphate phospho-alpha-D-ribosyltransferase (rxn00711_c), EC 2.4.2.9
   Uracil + PRPP -> PPi + H+ + UMP  (cytosol)
   Genes: (1590_._585_._peg_._1620 or 1590_._585_._peg_._818) and 1590_._585_._peg_._1337

33. 2',3'-Cyclic UMP 3'-nucleotidohydrolase (rxn02522_c), EC 3.1.4.16
   H2O + 2',3'-Cyclic UMP -> H+ + 3'-UMP  (cytosol)
   Genes: 1590_._585_._peg_._60

34. hydrogen-carbonate:L-glutamine amido-ligase (ADP-forming, carbamate-phosphorylating) (rxn00414_c), EC 6.3.5.5
   H2O + 2 ATP + L-Glutamine + H2CO3 -> 2 ADP + Phosphate + L-Glutamate + 2 H+ + Carbamoylphosphate  (cytosol)
   Genes: (1590_._585_._peg_._1616 or 1590_._585_._peg_._712 or 1590_._585_._peg_._820) and (1590_._585_._peg_._1617 or 1590_._585_._peg_._713 or 1590_._585_._peg_._819)

35. Carbamoyl-phosphate:L-aspartate carbamoyltransferase (rxn01018_c), EC 2.1.3.2
   L-Aspartate + Carbamoylphosphate -> Phosphate + H+ + N-Carbamoyl-L-aspartate  (cytosol)
   Genes: 1590_._585_._peg_._1619

36. ATP:cytidine 5'-phosphotransferase (rxn00365_c), EC 2.7.1.-, 2.7.1.213, 2.7.1.48
   ATP + Cytidine <-> ADP + CMP + H+  (cytosol)
   Genes: 1590_._585_._peg_._3115

37. Deoxycytidine aminohydrolase (rxn01800_c), EC 3.5.4.14, 3.5.4.5
   H2O + H+ + Deoxycytidine -> NH3 + Deoxyuridine  (cytosol)
   Genes: 1590_._585_._peg_._3149

38. Cytidine aminohydrolase (rxn01368_c), EC 3.5.4.5
   H2O + H+ + Cytidine -> NH3 + Uridine  (cytosol)
   Genes: 1590_._585_._peg_._3149

39. 5,6-Dihydrothymine:NAD+ oxidoreductase (rxn01027_c), EC 1.3.1.1
   NAD + Dihydrothymine <-> NADH + H+ + Thymine  (cytosol)
   Genes: 1590_._585_._peg_._1021

40. ATP:UDP phosphotransferase (rxn00117_c), EC 2.7.4.6
   ATP + UDP <-> ADP + UTP  (cytosol)
   Genes: 1590_._585_._peg_._466

41. UTP:L-glutamine amido-ligase (ADP-forming) (rxn00412_c), EC 6.3.4.2
   H2O + ATP + L-Glutamine + UTP -> ADP + Phosphate + L-Glutamate + CTP + 2 H+  (cytosol)
   Genes: 1590_._585_._peg_._685 or 1590_._585_._peg_._2425

42. UTP:cytidine 5'-phosphotransferase (rxn00368_c), EC 2.7.1.48
   UTP + Cytidine <-> UDP + CMP + H+  (cytosol)
   Genes: 1590_._585_._peg_._3115